Inositol phosphate metabolism in an organism or community that the file does not name
Subsystem of gapfilled_cpd00042_c0 (C-CoMP-STC/GEM-mit1002), a genome-scale metabolic model of an organism or community that the file does not name. It holds 3 reactions and 1 gene.
The model file names no subsystems; reactions are grouped by the subsystem or pathway that their identifiers have in BiGG, VMH, KEGG or MetaCyc, so a group may be only a fragment of its pathway.

1. 1D-myo-Inositol 1-phosphate phosphohydrolase, EC 3.1.3.25
   H2O + Inositol 1-phosphate -> Phosphate + L-Inositol  (cytosol)
   Genes: 2709

2. 1D-myo-Inositol 4-phosphate phosphohydrolase, EC 3.1.3.25
   H2O + Inositol 4-phosphate -> Phosphate + L-Inositol  (cytosol)
   Genes: 2709

3. 3D-(3,5/4)-Trihydroxycyclohexane-1,2-dione acylhydrolase (decyclizing), EC 3.7.1.-, 3.7.1.22
   H+ + 5-Deoxy glucuronic acid -> H2O + DKDI  (cytosol)